# Cardiolipin Biosynthesis CL(12:0/14:1(11Z)/16:1(9Z)/22:1(11Z)) (SMP0005664, PW006462)

Organism: Saccharomyces cerevisiae
Category: Metabolite Pathway / Metabolic

## Summary
The biosynthesis of cardiolipin (CL) begins in the endoplasmic reticulum. Glycerone phosphate interacts with an NADPH resulting in the release of NADP and glycerol 3-phosphate. Glycerol 3-phosphate reacts with glycerol-3-phosphate O-acyltransferase resulting in the release of 1-acyl-sn-glycerol 3-phosphate (lysophosphatidic acid or LysoPA). The resulting compound reacts with an acyl-CoA via lysophosphatidate acyltransferase, resulting in the release of a phosphatidic acid (PA or 1,2-diacyl-sn-glycerol 3-phosphate). Phosphatidic acid is transported to the mitochondrial outer membrane. Once in, it gets transported into the mitochondrial inner membrane. The phosphatidic acid reacts with cytidine triphosphate through a phosphatidate cytidyltransferase resulting in the release of a CDP-diacylglycerol (CDP-DG). The resulting compound reacts with a glycerol 3-phosphate through a CDP-diacylglycerol-glycerol-3-phosphate 3-phosphatidyltransferase resulting in the release of cytidine monophosphate and phosphatidylglycerophosphate (PGP). PGP reacts with phosphatidylglycerophosphatase GEP4 resulting in the release of phosphatidylglycerol (PG). PG reacts with a CDP-DG through a cardiolipin synthase resulting in the release of CL and cytidine monophosphate. Cardiolipin remodelling begins with the removal of an acyl chain to form 1-monolysocardiolipin (1-MLCL) via the lipase Cld1p. This is followed by the enzyme Taz1p transferring an acyl chain from a phospholipid (e.g. phosphatidylcholine) to reform cardiolipin.

## Proteins
Glycerol-3-phosphate O-acyltransferase 2 (GPT2, P36148); Glycerol-3-phosphate O-acyltransferase 1 (SCT1, P32784); acyl-CoA:lyso-phospholipid acyltransferase (ALE1, Q08548); Probable 1-acyl-sn-glycerol-3-phosphate acyltransferase (SLC1, P33333); Lipase 4 (TGL4, P36165); Lysophosphatidic acid:oleoyl-CoA acyltransferase 1 (LOA1, Q06508); Lipase 5 (TGL5, Q12043); CDP-diacylglycerol--glycerol-3-phosphate 3-phosphatidyltransferase (PGS1, P25578); Phosphatidate cytidylyltransferase, mitochondrial (TAM41, P53230); Phosphatidylglycerophosphatase GEP4, mitochondrial (GEP4, P38812); Protein UPS1, mitochondrial (UPS1, Q05776); Mitochondrial distribution and morphology protein 34 (MDM34, P53083); Phosphatidate cytidylyltransferase (CDS1, P38221); Mitochondrial distribution and morphology protein 35 (MDM35, O60200); Maintenance of mitochondrial morphology protein 1 (MMM1, P41800); Mitochondrial distribution and morphology protein 10 (MDM10, P18409); Mitochondrial distribution and morphology protein 12 (MDM12, Q92328); Cardiolipin synthase (CMP-forming) (CRD1, Q07560); lipase Cldp1 (CENPK1137D_3078, N1P9W4); transacylase Taz1p (CENPK1137D_1833, N1NWI7)

## Metabolites
(2E)-Hexadecenoyl-CoA; 1-MLCL(0:0/16:0/16:0/16:0); 1-palmitoylglycerol 3-phosphate; 2-MLCL(16:0/16:0/16:0/0:0); CDP-DG(12:0/14:1(11Z)); CDP-DG(16:0/16:0); CL(12:0/14:1(11Z)/16:1(9Z)/22:1(11Z)); Coenzyme A; Cytidine monophosphate; Cytidine triphosphate; Glycerol 3-phosphate; Glycerone phosphate; Hydrogen Ion; NADP; NADPH; PA(12:0/14:1(11Z)); PG(16:0/16:0); PGP(16:0/16:0); Palmityl-CoA; Phosphate; Pyrophosphate; Water

## Reactions and transport
1. Hydrogen Ion + Glycerone phosphate + NADPH => NADP + Glycerol 3-phosphate
2. (2E)-Hexadecenoyl-CoA + Glycerol 3-phosphate => Coenzyme A + 1-palmitoylglycerol 3-phosphate; catalysed by Glycerol-3-phosphate O-acyltransferase (GPT2, SCT1)
3. Palmityl-CoA + 1-palmitoylglycerol 3-phosphate => Coenzyme A + PA(12:0/14:1(11Z)); catalysed by oleoyl-CoA: lysophosphatidate acyltransferase (LOA1, ALE1, TGL4, SLC1, TGL5)
4. Transport: PA(12:0/14:1(11Z)) [Endoplasmic Reticulum] => PA(12:0/14:1(11Z)) [Mitochondrial Outer Membrane]; transporter: ERMES COMPLEX (MMM1, MDM12, MDM10, MDM34)
5. Transport: PA(12:0/14:1(11Z)) [Mitochondrial Outer Membrane] => PA(12:0/14:1(11Z)) [Inner Membrane]; transporter: Ups1/Mdm35p heterodimer (UPS1, MDM35)
6. PA(12:0/14:1(11Z)) + Cytidine triphosphate + Hydrogen Ion => CDP-DG(12:0/14:1(11Z)) + Pyrophosphate; catalysed by Phosphatidate cytidylyltransferase (CDS1, TAM41); EC 2.7.7.41
7. CDP-DG(12:0/14:1(11Z)) + Glycerol 3-phosphate => Cytidine monophosphate + PGP(16:0/16:0) + Hydrogen Ion; catalysed by CDP-diacylglycerol--glycerol-3-phosphate 3-phosphatidyltransferase (PGS1); EC 2.7.8.5
8. Water + PGP(16:0/16:0) => PG(16:0/16:0) + Phosphate; catalysed by Phosphatidylglycerophosphatase GEP4, mitochondrial (GEP4); EC 3.1.3.27
9. PG(16:0/16:0) + CDP-DG(16:0/16:0) => Cytidine monophosphate + Hydrogen Ion + CL(12:0/14:1(11Z)/16:1(9Z)/22:1(11Z)); catalysed by Cardiolipin synthase (CMP-forming) (CRD1); EC 2.7.8.41
10. CL(12:0/14:1(11Z)/16:1(9Z)/22:1(11Z)) => CL(12:0/14:1(11Z)/16:1(9Z)/22:1(11Z)) (the change is not specified)
11. CL(12:0/14:1(11Z)/16:1(9Z)/22:1(11Z)) => 1-MLCL(0:0/16:0/16:0/16:0); catalysed by lipase Cldp1 (CENPK1137D_3078)
12. 1-MLCL(0:0/16:0/16:0/16:0) => 2-MLCL(16:0/16:0/16:0/0:0)
13. 2-MLCL(16:0/16:0/16:0/0:0) => 2-MLCL(16:0/16:0/16:0/0:0) (the change is not specified)
14. 2-MLCL(16:0/16:0/16:0/0:0) => CL(12:0/14:1(11Z)/16:1(9Z)/22:1(11Z)); catalysed by transacylase Taz1p (CENPK1137D_1833)

## References
PMID 8196651, PMID 7961476, PMID 15210723, PMID 7476212, PMID 8789261, PMID 9169874, PMID 11544256, PMID 8196765, PMID 24374639, PMID 7608137, PMID 1332308, PMID 8972579, PMID 8203164